Nitrotoluene degradation - Burkholderiales bacterium GJ-E10
KEGG pathway bbag00633
Organism: Burkholderiales bacterium GJ-E10 (Prokaryotes > Bacteria > Betaproteobacteria > unclassified Burkholderiales)
Derived from the reference map by orthology, which does not show that the pathway is active here.
Only part of this genome's gene assignments is listed here.
Class: Metabolism > Xenobiotics biodegradation and metabolism

Reactions:
* Trinitrotoluene => 4-Hydroxylamino-2,6-dinitrotoluene. Trinitrotoluene + 2 NADPH + 2 H+ <=> 4-Hydroxylamino-2,6-dinitrotoluene + 2 NADP+ + H2O (R08014, EC 1.-.-.-). Catalysed by N-ethylmaleimide reductase: E1O_13900.
* 2,4-Diamino-6-nitrotoluene <=> 2,4-Diamino-6-hydroxylaminotoluene (R08034, EC 1.12.99.6). Catalysed by hydrogenase large subunit: E1O_20200; hydrogenase small subunit: E1O_20210; uptake hydrogenase small subunit: E1O_20060; uptake hydrogenase large subunit: E1O_20050.
* 2,4-Diamino-6-hydroxylaminotoluene <=> 2,4,6-Triaminotoluene (R08035, EC 1.8.1.22). Catalysed by dissimilatory sulfite reductase alpha subunit: E1O_03050; dissimilatory sulfite reductase beta subunit: E1O_03060; dissimilatory sulfite reductase flavoprotein subunit: E1O_03100.
* Trinitrotoluene => 4-Hydroxylamino-2,6-dinitrotoluene. Trinitrotoluene + 2 NADH + 2 H+ <=> 4-Hydroxylamino-2,6-dinitrotoluene + 2 NAD+ + H2O (R08017, EC 1.-.-.-). Catalysed by N-ethylmaleimide reductase: E1O_13900.
* Trinitrotoluene => 2-Hydroxylamino-4,6-dinitrotoluene. Trinitrotoluene + 2 NADH + 2 H+ <=> 2-Hydroxylamino-4,6-dinitrotoluene + 2 NAD+ + H2O (R08042, EC 1.-.-.-). Catalysed by N-ethylmaleimide reductase: E1O_13900.
